One subsystem of Model Exported from COBRA Toolbox (emilpaulitz/PCM), a genome-scale metabolic model of an organism or community that the file does not name: 3 reactions and 5 genes.

- beta-D-glucose 6-phosphate <-> Glucose 1-phosphate in the chloroplast. Phosphoglucomutase (EC 5.4.2.2), encoded by LOC119985679 or lcl_NC_052236.1_prot_XP_038701706.1_1216 or lcl_NC_052244.1_prot_XP_038721369.1_1081 or lcl_NC_052250.1_prot_XP_038685927.1_1330 or lcl_NC_052250.1_prot_XP_038685928.1_1329.
- 2 H+, proton + Glucose 1-phosphate <-> D-Glucose 6-phosphate in the chloroplast. alpha-D-glucose 1,6-phosphomutase (EC 5.4.2.2), encoded by LOC119985679 or lcl_NC_052250.1_prot_XP_038685927.1_1330 or lcl_NC_052250.1_prot_XP_038685928.1_1329.
- H2O, water + D-Glucono-1,5-lactone -> D-Gluconic acid in the chloroplast. D-glucono-1,5-lactone lactonohydrolase (EC 3.1.1.17), no gene assigned. Evidence and GPR from Uniprot or BRENDA

Genes: LOC119985679, lcl_NC_052250.1_prot_XP_038685927.1_1330, lcl_NC_052250.1_prot_XP_038685928.1_1329, lcl_NC_052236.1_prot_XP_038701706.1_1216, lcl_NC_052244.1_prot_XP_038721369.1_1081

Subsystem: MetaCyc:glucose and glucose-1-phosphate degradation